Path2Models BMID000000141310: Glyoxylate and dicarboxylate metabolism
Organism: Propionibacterium acnes (strain KPA171202 / DSM 16379)
18 reactions and 32 genes.
The model assigns no subsystems; reactions are grouped by the KEGG pathway of their KEGG reaction, so a group may be only a fragment of its pathway. Arrows are two-way because the pipeline did not curate directions.

1. isocitrate hydro-lyase (cis-aconitate-forming) (MNXR30609_i), EC 4.2.1.3
   H2O + cis-aconitate(3-) <=> isocitrate(3-)  (intracellular)
   Genes: PPA1061

2. citrate hydro-lyase (cis-aconitate-forming) (MNXR443_i), EC 4.2.1.3, 4.2.1.4
   H2O + cis-aconitate(3-) <=> citrate  (intracellular)
   Genes: PPA1061 or MetaCyc_GHO9_1070_MONOMER

3. acetyl-CoA:oxaloacetate C-acetyltransferase (thioester-hydrolysing) (MNXR1298_i), EC 2.3.3.1, 2.3.3.3, 4.1.3.7
   H2O + acetyl-CoA(4-) + oxaloacetate <=> H(+) + CoA + citrate  (intracellular)
   Genes: PPA1423 or PPA2272 or PPA1919 or MetaCyc_GHO9_1447_MONOMER or MetaCyc_GHO9_2283_MONOMER

4. L-Glutamate:ammonia ligase (ADP-forming) (MNXR32767_i), EC 6.3.1.2
   H(+) + L-glutamine zwitterion + ADP + phosphate <=> NH4(+) + ATP + L-glutamate  (intracellular)
   Genes: PPA0664 or PPA0671 or MetaCyc_GHO9_673_MONOMER or MetaCyc_GHO9_680_MONOMER

5. glycine synthase (MNXR2758_i), EC 1.4.4.2, 1.8.1.4, 2.1.2.10
   glycine + (6S)-5,6,7,8-tetrahydrofolate + NAD(+) <=> NADH(2-) + CO(2) + NH4(+) + (6R)-5,10-methylenetetrahydrofolate  (intracellular)
   Genes: PPA0743 or PPA1083 or PPA0744 or MetaCyc_GHO9_751_MONOMER

6. 5,10-Methylenetetrahydrofolate:glycine hydroxymethyltransferase (MNXR2619_i), EC 2.1.2.1
   (6R)-5,10-methylenetetrahydrofolate + H2O + glycine <=> L-serine + (6S)-5,6,7,8-tetrahydrofolate  (intracellular)
   Genes: PPA0369 or PPA0744 or MetaCyc_GHO9_367_MONOMER

7. L-Serine:glyoxylate aminotransferase (MNXR5465_i), EC 2.6.1.45
   L-serine + glyoxylate <=> glycine + 3-hydroxypyruvate  (intracellular)
   Genes: PPA0369

8. 10-Formyltetrahydrofolate amidohydrolase (MNXR2317_i), EC 3.5.1.10
   H2O + 10-formyltetrahydrofolate(2-) <=> H(+) + formate + (6S)-5,6,7,8-tetrahydrofolate  (intracellular)
   Genes: PPA1739 or MetaCyc_GHO9_1757_MONOMER

9. N-Formyl-L-methionine amidohydrolase (MNXR7341_i), EC 3.5.1.31
   H2O + N-formyl-L-methioninate <=> formate + L-methionine zwitterion  (intracellular)
   Genes: MetaCyc_GHO9_1547_MONOMER

10. (S)-malate:NAD+ oxidoreductase (MNXR3464_i), EC 1.1.1.299, 1.1.1.37, 1.1.1.38
   H(+) + NADH(2-) + oxaloacetate <=> NAD(+) + (S)-malate  (intracellular)
   Genes: PPA1740 or MetaCyc_GHO9_1758_MONOMER

11. acetyl-CoA:glyoxylate C-acetyltransferase (thioester-hydrolysing, carboxymethyl-forming) (MNXR3388_i), EC 2.3.3.9, 4.1.3.2
   H2O + acetyl-CoA(4-) + glyoxylate <=> H(+) + CoA + (S)-malate  (intracellular)

12. ATP:(R)-glycerate 3-phosphotransferase (MNXR2756_i), EC 2.7.1.31
   H(+) + 3-phospho-D-glycerate + ADP <=> D-glycerate + ATP  (intracellular)
   Genes: PPA2299 or MetaCyc_GHO9_2310_MONOMER

13. (R)-Methylmalonyl-CoA CoA-carbonylmutase (MNXR3604_i), EC 5.4.99.2
   succinyl-CoA(5-) <=> (R)-methylmalonyl-CoA(5-)  (intracellular)
   Genes: PPA0595 or PPA0596

14. Methylmalonyl-CoA epimerase (MNXR3601_i), EC 5.1.99.1
   (R)-methylmalonyl-CoA(5-) <=> (S)-methylmalonyl-CoA(5-)  (intracellular)
   Genes: PPA1104

15. Propanoyl-CoA:carbon-dioxide ligase (ADP-forming) (MNXR4384_i), EC 6.4.1.3
   H(+) + (S)-methylmalonyl-CoA(5-) + ADP + phosphate <=> ATP + bicarbonate + propionyl-CoA(4-)  (intracellular)
   Genes: PPA1707

16. 4-hydroxy-2-oxoglutarate glyoxylate-lyase (pyruvate-forming) (MNXR1487_i), EC 4.1.1.3, 4.1.2.14, 4.1.3.16
   pyruvate + glyoxylate <=> 4-hydroxy-2-oxoglutarate(2-)  (intracellular)
   Genes: PPA0371 or PPA2133

17. hydrogen-peroxide:hydrogen-peroxide oxidoreductase (MNXR1045_i), EC 1.11.1.21, 1.11.1.6
   2 H2O + dioxygen <=> 2 hydrogen peroxide  (intracellular)
   Genes: PPA0097 or MetaCyc_GHO9_96_MONOMER

18. (2S)-ethylmalonyl-CoA epimerase (MNXR61288_i), EC 5.1.99.1
   (2S)-ethylmalonyl-CoA <=> (S)-ethylmalonyl-CoA  (intracellular)
   Genes: PPA1104